One subsystem of Path2Models BMID000000141223, a genome-scale metabolic model of Xenorhabdus nematophila (strain ATCC 19061 / DSM 3370 / LMG 1036 / NCIB 9965 / AN6): 24 reactions and 46 genes.
The model assigns no subsystems; reactions are grouped by the KEGG pathway of their KEGG reaction, so a group may be only a fragment of its pathway. Arrows are two-way because the pipeline did not curate directions.

1. Butanoyl-CoA:oxygen 2-oxidoreductase, EC 1.3.3.6, 1.3.8.1, 1.3.8.7, 1.3.99.-, 1.3.99.2, 1.3.99.3
   H(+) + crotonoyl-CoA(4-) + FADH2 <-> H(+) + butanoyl-CoA + FAD  (intracellular)
   Genes: fadE or XNC1_RS02810
   KEGG R01175

2. butanal:NAD+ oxidoreductase (CoA-acylating), EC 1.2.1.10, 1.2.1.57
   H(+) + NADH(2-) + butanoyl-CoA <-> butanal + CoA + NAD(+)  (intracellular)
   Genes: adhE
   KEGG R01172

3. R03544, EC 1.1.1.-
   H(+) + NADH(2-) + butanal <-> butan-1-ol + NAD(+)  (intracellular)
   KEGG R03544

4. R03545, EC 1.1.1.-
   H(+) + butanal + NADPH <-> butan-1-ol + NADP(+)  (intracellular)
   KEGG R03545

5. Succinate-semialdehyde:NADP+ oxidoreductase, EC 1.2.1.16, 1.2.1.79
   2 H(+) + succinate(2-) + NADPH <-> 4-oxobutanoate + H2O + NADP(+)  (intracellular)
   Genes: XNC1_RS02455 or XNC1_RS03465 or MetaCyc_GHY4_571_MONOMER or MetaCyc_GHY4_824_MONOMER
   KEGG R00714

6. (S)-3-Hydroxybutanoyl-CoA:NADP+ oxidoreductase, EC 1.1.1.157, 1.1.1.35
   H(+) + acetoacetyl-CoA(4-) + NADPH <-> (S)-3-hydroxybutanoyl-CoA(4-) + NADP(+)  (intracellular)
   Genes: XNC1_RS07315 or XNC1_RS19485 or fadJ or fadB
   KEGG R01976

7. (S)-3-Hydroxybutanoyl-CoA:NAD+ oxidoreductase, EC 1.1.1.157, 1.1.1.211, 1.1.1.35
   H(+) + NADH(2-) + acetoacetyl-CoA(4-) <-> (S)-3-hydroxybutanoyl-CoA(4-) + NAD(+)  (intracellular)
   Genes: fadJ or fadB or XNC1_RS07315 or XNC1_RS19485
   KEGG R01975

8. (S)-3-Hydroxybutanoyl-CoA hydro-lyase, EC 4.2.1.-, 4.2.1.116, 4.2.1.17, 4.2.1.55
   H2O + crotonoyl-CoA(4-) <-> (S)-3-hydroxybutanoyl-CoA(4-)  (intracellular)
   Genes: fadJ or fadB or paaF
   KEGG R03026

9. (S)-3-Hydroxybutanoyl-CoA 3-epimerase, EC 5.1.2.3
   (R)-3-hydroxybutanoyl-CoA(4-) <-> (S)-3-hydroxybutanoyl-CoA(4-)  (intracellular)
   Genes: fadJ or fadB
   KEGG R03276

10. Succinate-semialdehyde:NAD+ oxidoreductase, EC 1.2.1.16, 1.2.1.24
   2 H(+) + NADH(2-) + succinate(2-) <-> 4-oxobutanoate + H2O + NAD(+)  (intracellular)
   Genes: XNC1_RS02455 or XNC1_RS03465
   KEGG R00713

11. (R)-Malate:NAD+ oxidoreductase (decarboxylating), EC 1.1.1.83
   (R)-malate(2-) + NAD(+) <-> NADH(2-) + CO(2) + pyruvate  (intracellular)
   Genes: XNC1_RS02440
   KEGG R00215

12. L-glutamate 1-carboxy-lyase (4-aminobutanoate-forming), EC 4.1.1.15, 4.1.1.19
   H(+) + L-glutamate <-> CO(2) + 4-aminobutanoate  (intracellular)
   Genes: panP
   KEGG R00261

13. 4-aminobutanoate:2-oxoglutarate aminotransferase, EC 2.6.1.19
   4-oxobutanoate + L-glutamate <-> 4-aminobutanoate + 2-oxoglutarate  (intracellular)
   Genes: XNC1_RS09555 or MetaCyc_GHY4_2270_MONOMER
   KEGG R01648

14. 4-aminobutyrate transaminase (pyruvate dependent), EC 2.6.1.-, 2.6.1.96
   4-oxobutanoate + L-alanine zwitterion <-> 4-aminobutanoate + pyruvate  (intracellular)
   Genes: XNC1_RS09555
   KEGG R10178

15. pyruvate:pyruvate acetaldehydetransferase (decarboxylating), EC 2.2.1.6, 4.1.3.18
   H(+) + 2 pyruvate <-> CO(2) + 2-acetyllactate  (intracellular)
   Genes: ilvG or ilvM or ilvI or ilvN or XNC1_RS15050 or MetaCyc_GHY4_372_MONOMER or MetaCyc_GHY4_373_MONOMER or MetaCyc_GHY4_1049_MONOMER or MetaCyc_GHY4_1050_MONOMER or MetaCyc_GHY4_2973_MONOMER
   KEGG R00006, R00226

16. pyruvate:ferredoxin 2-oxidoreductase (CoA-acetylating), EC 1.2.7.-, 1.2.7.1
   H(+) + CO(2) + reduced ferredoxin + acetyl-CoA(4-) <-> CoA + oxidized ferredoxin + pyruvate  (intracellular)
   Genes: aceE or aceF or lpdA or pflB
   KEGG R01196

17. Acetyl-CoA:formate C-acetyltransferase, EC 1.97.1.4, 2.3.1.54
   CoA + pyruvate <-> acetyl-CoA(4-) + formate  (intracellular)
   Genes: pflB or aceE or aceF or lpdA or MetaCyc_GHY4_3247_MONOMER or MetaCyc_GHY4_1561_MONOMER
   KEGG R00212

18. Butanoyl-CoA:acetate CoA-transferase, EC 2.8.3.8
   acetyl-CoA(4-) + butyrate <-> butanoyl-CoA + acetate  (intracellular)
   KEGG R01179

19. Butanoyl-CoA:(acceptor) 2,3-oxidoreductase, EC 1.3.1.44, 1.3.8.1, 1.3.99.2
   H(+) + NADH(2-) + crotonoyl-CoA(4-) <-> butanoyl-CoA + NAD(+)  (intracellular)
   Genes: XNC1_RS02810 or fadE
   KEGG R01171

20. butanal:NADP+ oxidoreductase (CoA-acylating), EC 1.2.1.10, 1.2.1.57
   H(+) + butanoyl-CoA + NADPH <-> butanal + CoA + NADP(+)  (intracellular)
   Genes: MetaCyc_GHY4_2476_MONOMER
   KEGG R01173

21. (R)-3-Hydroxybutanoate:NAD+ oxidoreductase, EC 1.1.1.30
   (R)-3-hydroxybutanoate + NAD(+) <-> H(+) + NADH(2-) + acetoacetate  (intracellular)
   Genes: MetaCyc_GHY4_239_MONOMER
   KEGG R01361

22. Succinate:ubiquinone oxidoreductase, EC 1.3.5.1
   succinate(2-) + Ubiquinone <-> Ubiquinol + fumarate(2-)  (intracellular)
   Genes: frdD or frdC or XNC1_RS02760 or frdA or sdhC or sdhD or sdhA or XNC1_RS06015
   KEGG R02164

23. (3R)-3-Hydroxybutanoyl-CoA hydro-lyase, EC 1.1.1.36, 4.2.1.55
   H2O + crotonoyl-CoA(4-) <-> (R)-3-hydroxybutanoyl-CoA(4-)  (intracellular)
   Genes: MetaCyc_GHY4_4589_MONOMER
   KEGG R03027

24. Vinylacetyl-CoA delta3-delta2-isomerase, EC 5.3.3.3
   crotonoyl-CoA(4-) <-> vinylacetyl-CoA(4-)  (intracellular)
   Genes: MetaCyc_GHY4_450_MONOMER or MetaCyc_GHY4_453_MONOMER or MetaCyc_GHY4_817_MONOMER
   KEGG R03031

Subsystem: Butanoate metabolism